Cardiolipin Biosynthesis CL(14:1(11Z)/14:1(9Z)/15:0/25:0) (SMP0008686, PW009544)

Organism: Saccharomyces cerevisiae
Category: Metabolite Pathway / Metabolic

Summary
The biosynthesis of cardiolipin (CL) begins in the endoplasmic reticulum. Glycerone phosphate interacts with an NADPH resulting in the release of NADP and glycerol 3-phosphate. Glycerol 3-phosphate reacts with glycerol-3-phosphate O-acyltransferase resulting in the release of 1-acyl-sn-glycerol 3-phosphate (lysophosphatidic acid or LysoPA). The resulting compound reacts with an acyl-CoA via lysophosphatidate acyltransferase, resulting in the release of a phosphatidic acid (PA or 1,2-diacyl-sn-glycerol 3-phosphate). Phosphatidic acid is transported to the mitochondrial outer membrane. Once in, it gets transported into the mitochondrial inner membrane. The phosphatidic acid reacts with cytidine triphosphate through a phosphatidate cytidyltransferase resulting in the release of a CDP-diacylglycerol (CDP-DG). The resulting compound reacts with a glycerol 3-phosphate through a CDP-diacylglycerol-glycerol-3-phosphate 3-phosphatidyltransferase resulting in the release of cytidine monophosphate and phosphatidylglycerophosphate (PGP). PGP reacts with phosphatidylglycerophosphatase GEP4 resulting in the release of phosphatidylglycerol (PG). PG reacts with a CDP-DG through a cardiolipin synthase resulting in the release of CL and cytidine monophosphate. Cardiolipin remodelling begins with the removal of an acyl chain to form 1-monolysocardiolipin (1-MLCL) via the lipase Cld1p. This is followed by the enzyme Taz1p transferring an acyl chain from a phospholipid (e.g. phosphatidylcholine) to reform cardiolipin.

Proteins
Glycerol-3-phosphate O-acyltransferase 2 (GPT2, P36148); Glycerol-3-phosphate O-acyltransferase 1 (SCT1, P32784); acyl-CoA:lyso-phospholipid acyltransferase (ALE1, Q08548); Probable 1-acyl-sn-glycerol-3-phosphate acyltransferase (SLC1, P33333); Lipase 4 (TGL4, P36165); Lysophosphatidic acid:oleoyl-CoA acyltransferase 1 (LOA1, Q06508); Lipase 5 (TGL5, Q12043); CDP-diacylglycerol--glycerol-3-phosphate 3-phosphatidyltransferase (PGS1, P25578); Phosphatidate cytidylyltransferase, mitochondrial (TAM41, P53230); Phosphatidylglycerophosphatase GEP4, mitochondrial (GEP4, P38812); Protein UPS1, mitochondrial (UPS1, Q05776); Mitochondrial distribution and morphology protein 34 (MDM34, P53083); Phosphatidate cytidylyltransferase (CDS1, P38221); Mitochondrial distribution and morphology protein 35 (MDM35, O60200); Maintenance of mitochondrial morphology protein 1 (MMM1, P41800); Mitochondrial distribution and morphology protein 10 (MDM10, P18409); Mitochondrial distribution and morphology protein 12 (MDM12, Q92328); Cardiolipin synthase (CMP-forming) (CRD1, Q07560); lipase Cldp1 (CENPK1137D_3078, N1P9W4); transacylase Taz1p (CENPK1137D_1833, N1NWI7)

Metabolites
(2E)-Hexadecenoyl-CoA; 1-MLCL(0:0/16:0/16:0/16:0); 1-palmitoylglycerol 3-phosphate; 2-MLCL(16:0/16:0/16:0/0:0); CDP-DG(14:1(11Z)/14:1(9Z)); CDP-DG(15:0/25:0); CL(14:1(11Z)/14:1(9Z)/15:0/25:0); Coenzyme A; Cytidine monophosphate; Cytidine triphosphate; Glycerol 3-phosphate; Glycerone phosphate; Hydrogen Ion; NADP; NADPH; PA(14:1(11Z)/14:1(9Z)); PG(16:0/16:0); PGP(16:0/16:0); Palmityl-CoA; Phosphate; Pyrophosphate; Water

Reactions and transport
1. Hydrogen Ion + Glycerone phosphate + NADPH => NADP + Glycerol 3-phosphate
2. (2E)-Hexadecenoyl-CoA + Glycerol 3-phosphate => Coenzyme A + 1-palmitoylglycerol 3-phosphate; catalysed by Glycerol-3-phosphate O-acyltransferase (GPT2, SCT1)
3. Palmityl-CoA + 1-palmitoylglycerol 3-phosphate => Coenzyme A + PA(14:1(11Z)/14:1(9Z)); catalysed by oleoyl-CoA: lysophosphatidate acyltransferase (LOA1, ALE1, TGL4, SLC1, TGL5)
4. Transport: PA(14:1(11Z)/14:1(9Z)) [Mitochondrial Outer Membrane] => PA(14:1(11Z)/14:1(9Z)) [Inner Membrane]; transporter: Ups1/Mdm35p heterodimer (UPS1, MDM35)
5. Transport: PA(14:1(11Z)/14:1(9Z)) [Endoplasmic Reticulum] => PA(14:1(11Z)/14:1(9Z)) [Mitochondrial Outer Membrane]; transporter: ERMES COMPLEX (MMM1, MDM12, MDM10, MDM34)
6. PA(14:1(11Z)/14:1(9Z)) + Cytidine triphosphate + Hydrogen Ion => CDP-DG(14:1(11Z)/14:1(9Z)) + Pyrophosphate; catalysed by Phosphatidate cytidylyltransferase (CDS1, TAM41); EC 2.7.7.41
7. CDP-DG(14:1(11Z)/14:1(9Z)) + Glycerol 3-phosphate => Cytidine monophosphate + PGP(16:0/16:0) + Hydrogen Ion; catalysed by CDP-diacylglycerol--glycerol-3-phosphate 3-phosphatidyltransferase (PGS1); EC 2.7.8.5
8. Water + PGP(16:0/16:0) => PG(16:0/16:0) + Phosphate; catalysed by Phosphatidylglycerophosphatase GEP4, mitochondrial (GEP4); EC 3.1.3.27
9. PG(16:0/16:0) + CDP-DG(15:0/25:0) => Cytidine monophosphate + CL(14:1(11Z)/14:1(9Z)/15:0/25:0) + Hydrogen Ion; catalysed by Cardiolipin synthase (CMP-forming) (CRD1); EC 2.7.8.41
10. CL(14:1(11Z)/14:1(9Z)/15:0/25:0) => CL(14:1(11Z)/14:1(9Z)/15:0/25:0) (the change is not specified)
11. CL(14:1(11Z)/14:1(9Z)/15:0/25:0) => 1-MLCL(0:0/16:0/16:0/16:0); catalysed by lipase Cldp1 (CENPK1137D_3078)
12. 1-MLCL(0:0/16:0/16:0/16:0) => 2-MLCL(16:0/16:0/16:0/0:0)
13. 2-MLCL(16:0/16:0/16:0/0:0) => 2-MLCL(16:0/16:0/16:0/0:0) (the change is not specified)
14. 2-MLCL(16:0/16:0/16:0/0:0) => CL(14:1(11Z)/14:1(9Z)/15:0/25:0); catalysed by transacylase Taz1p (CENPK1137D_1833)

References
PMID 8196651, PMID 7961476, PMID 15210723, PMID 7476212, PMID 8789261, PMID 9169874, PMID 11544256, PMID 8196765, PMID 24374639, PMID 7608137, PMID 1332308, PMID 8972579, PMID 8203164